EMBL GEMs Acetobacterium wieringae DSM 1911: 4 hydroxyphenylacetate catabolism
Organism: Acetobacterium wieringae DSM 1911
6 reactions and 2 genes.
The model file names no subsystems; reactions are grouped by the subsystem or pathway that their identifiers have in BiGG, VMH, KEGG or MetaCyc, so a group may be only a fragment of its pathway.

- FADH2 + O2 + 4-Hydroxyphenylacetate → FAD + H2O + 3-4-Dihydroxyphenylacetate in the cytosol. 4 hydroxyphenylacetate 3 monooxygenase FADH2 (EC 1.14.14.9), no gene assigned.
- O2 + 3-4-Dihydroxyphenylacetate → H+ + 2-Hydroxy-5-carboxymethylmuconate-Semialdehyde in the cytosol. 3 4 dihydroxyphenylacetate 2 3 dioxygenase (EC 1.13.11.15), no gene assigned.
- H2O + NAD+ + 2-Hydroxy-5-carboxymethylmuconate-Semialdehyde → 2 H+ + NADH + 5-Carboxymethyl-2-hydroxymuconate in the cytosol. 4 carboxy 2 hydroxymuconate 6 semialdehyde dehydrogenase (EC 1.2.1.60), encoded by WP_070370107.1.
- H+ + 5-Carboxy-2-oxohept-3-enedioate → CO2 + 2-Hydroxyhepta-2-4-dienedioate in the cytosol. 5 carboxy 2 oxohept 3 enedioate decarboxylation, encoded by WP_070372104.1.
- H2O + 2-Hydroxyhepta-2-4-dienedioate → 4-Hydroxy-2-ketopimelate in the cytosol. 2hh24dd hydratase, no gene assigned.
- 4-Hydroxy-2-ketopimelate → Pyruvate + Succinic semialdehyde in the cytosol. 4h2kpi Lyase (EC 4.1.2.52), no gene assigned.